Pyruvate metabolism - Staphylococcus aureus subsp. aureus USA300_TCH1516 (CA-MRSA)
KEGG pathway sax00620
Organism: Staphylococcus aureus subsp. aureus USA300_TCH1516 (CA-MRSA) (Prokaryotes > Bacteria > Bacilli > Staphylococcus)
Projected from a reference pathway through KEGG orthologs, so not all of it need apply to this organism.
Class: Metabolism > Carbohydrate metabolism

Pyruvate oxidation, pyruvate => acetyl-CoA (module M00307, complete in this genome):
(1) Pyruvate + Thiamin diphosphate => 2-(alpha-Hydroxyethyl)thiamine diphosphate. Pyruvate + Thiamin diphosphate <=> 2-(alpha-Hydroxyethyl)thiamine diphosphate + CO2 (R00014, EC 1.2.4.1). Catalysed by pyruvate dehydrogenase E1 component subunit alpha: pdhA (USA300HOU_1036); pyruvate dehydrogenase E1 component subunit beta: phdB (USA300HOU_1037).
(2) 2-(alpha-Hydroxyethyl)thiamine diphosphate + Enzyme N6-(lipoyl)lysine <=> [Dihydrolipoyllysine-residue acetyltransferase] S-acetyldihydrolipoyllysine + Thiamin diphosphate (R03270, EC 1.2.4.1). Catalysed by pyruvate dehydrogenase E1 component subunit alpha: pdhA; pyruvate dehydrogenase E1 component subunit beta: phdB.
(3) [Dihydrolipoyllysine-residue acetyltransferase] S-acetyldihydrolipoyllysine <=> Acetyl-CoA + Enzyme N6-(dihydrolipoyl)lysine. Acetyl-CoA + Enzyme N6-(dihydrolipoyl)lysine <=> CoA + [Dihydrolipoyllysine-residue acetyltransferase] S-acetyldihydrolipoyllysine (R02569, EC 2.3.1.12). Catalysed by pyruvate dehydrogenase E2 component (dihydrolipoyllysine-residue acetyltransferase): pdhC (USA300HOU_1038).
Alternative to steps 1-3: Pyruvate => Acetyl-CoA. Pyruvate + CoA + NAD+ <=> Acetyl-CoA + CO2 + NADH + H+ (R00209, EC 1.2.1.104). Catalysed by pyruvate dehydrogenase E1 component subunit alpha: pdhA; pyruvate dehydrogenase E1 component subunit beta: phdB; dihydrolipoyl dehydrogenase: pdhD (USA300HOU_1039), lpdA (USA300HOU_1520); pyruvate dehydrogenase E2 component (dihydrolipoyllysine-residue acetyltransferase): pdhC. Alternatively: 2 Reduced ferredoxin + Acetyl-CoA + CO2 + 2 H+ <=> 2 Oxidized ferredoxin + Pyruvate + CoA (R01196, EC 1.2.7.11). Catalysed by 2-oxoglutarate/2-oxoacid ferredoxin oxidoreductase subunit alpha: porA (USA300HOU_1221); 2-oxoglutarate/2-oxoacid ferredoxin oxidoreductase subunit beta: porB (USA300HOU_1222).
(4) Enzyme N6-(dihydrolipoyl)lysine <=> Enzyme N6-(lipoyl)lysine. Enzyme N6-(dihydrolipoyl)lysine + NAD+ <=> Enzyme N6-(lipoyl)lysine + NADH + H+ (R07618, EC 1.8.1.4). Catalysed by dihydrolipoyl dehydrogenase: pdhD, lpdA.

Phosphate acetyltransferase-acetate kinase pathway, acetyl-CoA => acetate (module M00579, complete in this genome):
(1) Acetyl-CoA <=> Acetyl phosphate. Acetyl-CoA + Orthophosphate <=> CoA + Acetyl phosphate (R00230, EC 2.3.1.8). Catalysed by phosphate acetyltransferase: pta (USA300HOU_0581).
(2) Acetyl phosphate <=> Acetate. ATP + Acetate <=> ADP + Acetyl phosphate (R00315, EC 2.7.2.1). Catalysed by acetate kinase: ackA (USA300HOU_1698).

Further reactions:
Phosphoenolpyruvate => Pyruvate. ATP + Pyruvate <=> ADP + Phosphoenolpyruvate (R00200, EC 2.7.1.40). Catalysed by pyruvate kinase: pykA (USA300HOU_1684).
Pyruvate => Acetyl phosphate. Pyruvate + Orthophosphate + Oxygen <=> Acetyl phosphate + Hydrogen peroxide + CO2 (R00207, EC 1.2.3.3). Catalysed by pyruvate oxidase: ilvB2 (USA300HOU_2531).
Acetyl-CoA + Formate <=> Pyruvate. Acetyl-CoA + Formate <=> CoA + Pyruvate (R00212, EC 2.3.1.54). Catalysed by formate C-acetyltransferase: pfl (USA300HOU_0233).
Acetate <=> Acetyl adenylate. ATP + Acetate <=> Diphosphate + Acetyl adenylate (R00316, EC 6.2.1.1). Catalysed by acetyl-CoA synthetase: acsA1 (USA300HOU_1722), acsA2 (USA300HOU_2602).
Acetyl adenylate <=> Acetyl-CoA. Acetyl adenylate + CoA <=> AMP + Acetyl-CoA (R00236, EC 6.2.1.1). Catalysed by acetyl-CoA synthetase: acsA1, acsA2.
Acetyl-CoA => Acetoacetyl-CoA. 2 Acetyl-CoA <=> CoA + Acetoacetyl-CoA (R00238, EC 2.3.1.9). Catalysed by acetyl-CoA C-acetyltransferase: USA300HOU_0375, vraB (USA300HOU_0569).
(S)-Malate <=> Pyruvate. (S)-Malate + NAD+ <=> Pyruvate + CO2 + NADH + H+ (R00214, EC 1.1.1.38). Catalysed by malate dehydrogenase (oxaloacetate-decarboxylating): USA300HOU_1688.
Pyruvate => Oxaloacetate. ATP + Pyruvate + HCO3- <=> ADP + Orthophosphate + Oxaloacetate (R00344, EC 6.4.1.1). Catalysed by pyruvate carboxylase: pycA (USA300HOU_1052).
Acetyl-CoA => Malonyl-CoA. ATP + Acetyl-CoA + HCO3- <=> ADP + Orthophosphate + Malonyl-CoA (R00742, EC 6.4.1.2). Catalysed by acetyl-CoA carboxylase, biotin carboxylase subunit: accC (USA300HOU_1528), USA300HOU_1606; acetyl-CoA carboxylase carboxyl transferase subunit alpha: accA (USA300HOU_1686); acetyl-CoA carboxylase carboxyl transferase subunit beta: accD (USA300HOU_1687); acetyl-CoA carboxylase biotin carboxyl carrier protein: accB (USA300HOU_1529), USA300HOU_1607.
Acetyl-CoA <=> Acetate. Acetyl-CoA + Propanoate <=> Acetate + Propanoyl-CoA (R00928, EC 2.8.3.1). Catalysed by propionate CoA-transferase: USA300HOU_0244.
Acetyl-CoA => alpha-Isopropylmalate. alpha-Isopropylmalate + CoA <=> Acetyl-CoA + 3-Methyl-2-oxobutanoic acid + H2O (R01213, EC 2.3.3.13). Catalysed by 2-isopropylmalate synthase: leuA1 (USA300HOU_0935), leuA2 (USA300HOU_2052).
(R)-Lactate <=> Pyruvate. (R)-Lactate + NAD+ <=> Pyruvate + NADH + H+ (R00704, EC 1.1.1.28). Catalysed by D-lactate dehydrogenase: ddh (USA300HOU_2513), USA300HOU_2554.
Oxaloacetate <=> Phosphoenolpyruvate. ATP + Oxaloacetate <=> ADP + Phosphoenolpyruvate + CO2 (R00341, EC 4.1.1.49). Catalysed by phosphoenolpyruvate carboxykinase (ATP): pckA (USA300HOU_1778).
Phosphoenolpyruvate => Pyruvate. Nucleoside triphosphate + Pyruvate <=> NDP + Phosphoenolpyruvate (R02320, EC 2.7.1.40). Catalysed by pyruvate kinase: pykA.
(S)-Malate <=> Fumarate. (S)-Malate <=> Fumarate + H2O (R01082, EC 4.2.1.2). Catalysed by fumarate hydratase, class II: fumC (USA300HOU_1845).
(S)-Malate <=> Oxaloacetate. (S)-Malate + FAD <=> Oxaloacetate + FADH2 (R01257, EC 1.1.5.4). Catalysed by malate dehydrogenase (quinone): mqo (USA300HOU_2348), mqo2 (USA300HOU_2600).
(S)-Lactate <=> Pyruvate. (S)-Lactate + NAD+ <=> Pyruvate + NADH + H+ (R00703, EC 1.1.1.27). Catalysed by L-lactate dehydrogenase: ldh (USA300HOU_0251).
Acetaldehyde <=> Acetyl-CoA. Acetaldehyde + CoA + NAD+ <=> Acetyl-CoA + NADH + H+ (R00228, EC 1.2.1.10). Catalysed by acetaldehyde dehydrogenase / alcohol dehydrogenase: USA300HOU_0162.
Acetaldehyde <=> Acetate. Acetaldehyde + NAD+ + H2O <=> Acetate + NADH + H+ (R00710, EC 1.2.1.3). Catalysed by aldehyde dehydrogenase (NAD+): aldH2 (USA300HOU_0181), aldA (USA300HOU_2110).
Ethanol <=> Acetaldehyde. Ethanol + NAD+ <=> Acetaldehyde + NADH + H+ (R00754, EC 1.1.1.1). Catalysed by acetaldehyde dehydrogenase / alcohol dehydrogenase: USA300HOU_0162; alcohol dehydrogenase, propanol-preferring: adh (USA300HOU_0610).
(R)-S-Lactoylglutathione => (R)-Lactate. (R)-S-Lactoylglutathione + H2O <=> Glutathione + (R)-Lactate (R01736, EC 3.1.2.6). Catalysed by hydroxyacylglutathione hydrolase: USA300HOU_1547.
Methylglyoxal => (R)-Lactate. (R)-Lactate <=> Methylglyoxal + H2O (R09796, EC 4.2.1.130). Catalysed by D-lactate dehydratase / protein deglycase: USA300HOU_0544.

Other genes on the map:
USA300HOU_0927: fumarylacetoacetase [K29029; EC 5.3.2.2]

Modules complete in this genome:
Phosphate acetyltransferase-acetate kinase pathway, acetyl-CoA => acetate (M00579)
Pyruvate oxidation, pyruvate => acetyl-CoA (M00307)
